Arginine and proline metabolism in Staphylococcus aureus CN79
Subsystem of AGORA2 Staphylococcus aureus CN79, a genome-scale metabolic model of Staphylococcus aureus CN79, version 2.01. It holds 24 reactions and 25 genes.

reaction | equation | compartment | EC | gene rule | PMID
5-deoxyadenosine nuclosidase | 5-Deoxyadenosine + H2O → 5-deoxyribose + Adenine | cytosol | - | - | -
acetylornithine transaminase | N(2)-acetyl-L-ornithine + 2-Oxoglutarate ⇌ 2-acetamido-5-oxopentanoate + L-glutamate | cytosol | 2.6.1.11 | 1242970.3.114_7.peg | -
ornithine transacetylase | N(2)-acetyl-L-ornithine + L-glutamate ⇌ N-acetyl-L-glutamate(2-) + Ornithine | cytosol | 2.3.1.35 | 1242970.3.2010_17.peg | -
acetylglutamate kinase | N-acetyl-L-glutamate(2-) + ATP → N-acetyl-L-gamma-glutamyl phosphate(3-) + ADP | cytosol | 2.7.2.8 | 1242970.3.113_19_1.peg | -
ornithine transaminase | 2-Oxoglutarate + Ornithine → L-Glutamate 5-semialdehyde + L-glutamate | cytosol | 2.6.1.13 | CN79_RS04890 | -
Adenosylmethionine Decarboxylase | S-Adenosyl-L-methionine + H+ → S-Adenosylmethioninamine + CO2 | cytosol | 4.1.1.50 | - | -
allophanate hydrolase | Allophanate + H2O + 3 H+ → 2 CO2 + 2 Ammonium | cytosol | 3.5.1.54 | (CN79_RS07710 or CN79_RS11840) and (CN79_RS07705 or CN79_RS11845) | -
amidase | 4-Guanidinobutanamide + H2O → 4-Guanidinobutanoate + Ammonium | cytosol | 3.5.1.4 | CN79_RS14235 | -
amidase | H2O + 2-Phenylacetamide → Ammonium + phenylacetate | cytosol | 3.5.1.4 | CN79_RS14235 | -
amidase | Acetamide + H2O → Acetate + Ammonium | cytosol | 3.5.1.4 | CN79_RS14235 | -
amidase | Acrylamide + H2O → acrylate + Ammonium | cytosol | 3.5.1.4 | CN79_RS14235 | -
Arginine deiminase | L-arginine + H2O → L-citrulline + Ammonium | cytosol | 3.5.3.6 | CN79_RS17025 | -
arginine decarboxylase | L-arginine + H+ → agmatinium(2+) + CO2 | cytosol | 4.1.1.19 | CN79_RS06540 | -
agmatinase | agmatinium(2+) + H2O → Putrescine + Urea | cytosol | 3.5.3.11 | - | -
urease | H2O + 2 H+ + Urea → CO2 + 2 Ammonium | cytosol | 3.5.1.5 | (CN79_RS15445 and CN79_RS15440 and CN79_RS15450) or (CN79_RS15460 and CN79_RS15470 and CN79_RS15465 and CN79_RS15455) | -
Carbamate kinase | ATP + CO2 + Ammonium ⇌ ADP + Carbamoyl phosphate + 2 H+ | cytosol | 2.7.2.2 | CN79_RS09655 or CN79_RS17010 | -
L-Erythro-4-Hydroxyglutamate:2-Oxoglutarate Aminotransferase | 2-Oxoglutarate + erythro-4-hydroxy-L-glutamate(1-) → 4-hydroxy-2-oxoglutarate(2-) + L-glutamate | cytosol | 2.6.1.1 | CN79_RS13800 | -
methylthioadenosine nucleosidase | 5-Methylthioadenosine + H2O → 5-Methylthio-D-ribose + Adenine | cytosol | 3.2.2.16 | CN79_RS11800 and CN79_RS11800 | -
Nitric Oxide Synthase (Intermediate Forming) | L-arginine + H+ + NADPH + O2 → H2O + NADP+ + N-(omega)-Hydroxyarginine | cytosol | 1.14.13.39 | CN79_RS13690 | -
N-(omega)-Hydroxyarginine,NADPH:oxygen oxidoreductase (nitric-oxide-forming) | NADPH + 2 N-(omega)-Hydroxyarginine + 2 O2 → 2 L-citrulline + 2 H2O + H+ + NADP+ + 2 Nitric oxide | cytosol | 1.14.13.165 | CN79_RS13690 | -
L-ProlineNADP+ 5-oxidoreductase | NADP+ + L-proline ⇌ 1-Pyrroline-5-carboxylate + 2 H+ + NADPH | cytosol | 1.5.1.2 | CN79_RS11340 | -
L-ProlineNAD+ 5-Oxidoreductase | NAD+ + L-proline → 1-Pyrroline-5-carboxylate + 2 H+ + NADH | cytosol | 1.5.1.2, 1.5.99.8 | CN79_RS11340 | -
Proline Dehydrogenase | FAD + L-proline → 1-Pyrroline-5-carboxylate + FADH2 + H+ | cytosol | 1.5.-.-, 1.5.99.8 | CN79_RS12585 | -
Proline dehydrogenase (trans-4-Hydroxy-L-proline) | trans-4-hydroxy-L-proline + FAD ⇌ L-1-Pyrroline-3-hydroxy-5-carboxylate + FADH2 + H+ | cytosol | 1.5.99.8 | CN79_RS12585 | -